redball (asaldivar93/haematococcus_lacustris): G_Glycolysis / Gluconeogenesis;Carbon fixation
Organism: an organism or community that the file does not name
6 reactions and 20 genes.

1. phosphoglycerate kinase, chloroplast, EC 2.7.2.3
   3-Phospho-D-glyceroyl phosphate + ADP <-> 3-Phospho-D-glycerate + ATP  (chloroplast)
   Genes: KAJ9513515.1 or KAJ9517337.1 or KAJ9517465.1 or KAJ9517657.1 or KAJ9530413.1 or KAJ9530540.1 or KAJ9532529.1 or KAJ9532958.1

2. phosphoglycerate kinase, EC 2.7.2.3
   3-Phospho-D-glycerate + ATP <-> 3-Phospho-D-glyceroyl phosphate + ADP  (cytoplasm)
   Genes: KAJ9513515.1 or KAJ9517337.1 or KAJ9517465.1 or KAJ9517657.1 or KAJ9530413.1 or KAJ9530540.1 or KAJ9532529.1 or KAJ9532958.1

3. phosphoglycerate kinase, mitochondrial, EC 2.7.2.3
   3-Phospho-D-glyceroyl phosphate + ADP <-> 3-Phospho-D-glycerate + ATP  (mitochondrion)
   Genes: KAJ9513515.1 or KAJ9517337.1 or KAJ9517465.1 or KAJ9517657.1 or KAJ9530413.1 or KAJ9530540.1 or KAJ9532529.1 or KAJ9532958.1

4. pyruvate kinase, EC 2.7.1.40
   ADP + H+ + Phosphoenolpyruvate -> ATP + Pyruvate  (cytoplasm)
   Genes: KAJ9505573.1 or KAJ9519949.1 or KAJ9519958.1 or KAJ9520096.1 or KAJ9520097.1 or KAJ9527280.1 or KAJ9529552.1 or KAJ9529988.1 or KAJ9530190.1 or KAJ9505573.1 or KAJ9519949.1 or KAJ9519958.1 or KAJ9520096.1 or KAJ9520097.1 or KAJ9527280.1 or KAJ9529552.1 or KAJ9529988.1 or KAJ9530190.1 or KAJ9505573.1 or KAJ9519949.1 or KAJ9519958.1 or KAJ9520096.1 or KAJ9520097.1 or KAJ9527280.1 or KAJ9529552.1 or KAJ9529988.1 or KAJ9530190.1 or KAJ9505573.1 or KAJ9519949.1 or KAJ9520096.1 or KAJ9520097.1 or KAJ9527280.1 or KAJ9529552.1 or KAJ9529988.1 or KAJ9530190.1

5. pyruvate kinase, mitochondrial, EC 2.7.1.40
   ADP + H+ + Phosphoenolpyruvate -> ATP + Pyruvate  (mitochondrion)

6. triosephosphate isomerase, EC 5.3.1.1
   Dihydroxyacetone phosphate <-> D-glyceraldehyde 3-phosphate  (chloroplast)
   Genes: KAJ9528784.1 or KAJ9530086.1 or KAJ9530298.1